Pathway: Biosynthesis of secondary metabolites - Gluconacetobacter diazotrophicus PA1 5 (Brazil) (part 1 of 2)
KEGG pathway gdi01110
Organism: Gluconacetobacter diazotrophicus PA1 5 (Brazil) (Prokaryotes > Bacteria > Alphaproteobacteria > Gluconacetobacter)
Derived from the reference map by orthology, which does not show that the pathway is active here.
Class: Pathway map

## Valine/isoleucine biosynthesis, pyruvate => valine / 2-oxobutanoate => isoleucine (module M00019, complete in this genome)
1) Pyruvate <=> (S)-2-Acetolactate. (S)-2-Acetolactate + CO2 <=> 2 Pyruvate (R00226, EC 2.2.1.6). Catalysed by acetolactate synthase I/II/III large subunit: ilvI (GDI0022), GDI2731; acetolactate synthase I/III small subunit: ilvH (GDI0023).
2) (S)-2-Acetolactate <=> 3-Hydroxy-3-methyl-2-oxobutanoic acid (R05071, EC 1.1.1.86). Catalysed by ketol-acid reductoisomerase: ilvC (GDI0024).
3) 3-Hydroxy-3-methyl-2-oxobutanoic acid <=> (R)-2,3-Dihydroxy-3-methylbutanoate. (R)-2,3-Dihydroxy-3-methylbutanoate + NADP+ <=> 3-Hydroxy-3-methyl-2-oxobutanoic acid + NADPH + H+ (R04440, EC 1.1.1.86). Catalysed by ketol-acid reductoisomerase: ilvC.
  Alternative to steps 2-3: (S)-2-Acetolactate => (R)-2,3-Dihydroxy-3-methylbutanoate. (R)-2,3-Dihydroxy-3-methylbutanoate + NADP+ <=> (S)-2-Acetolactate + NADPH + H+ (R04439, EC 1.1.1.86). Catalysed by ketol-acid reductoisomerase: ilvC.
4) (R)-2,3-Dihydroxy-3-methylbutanoate <=> 3-Methyl-2-oxobutanoic acid. (R)-2,3-Dihydroxy-3-methylbutanoate <=> 3-Methyl-2-oxobutanoic acid + H2O (R04441, EC 4.2.1.9). Catalysed by dihydroxy-acid dehydratase: GDI3847.
5) 3-Methyl-2-oxobutanoic acid <=> L-Valine. L-Valine + 2-Oxoglutarate <=> 3-Methyl-2-oxobutanoic acid + L-Glutamate (R01214, EC 2.6.1.42). Catalysed by branched-chain amino acid aminotransferase: ilvE (GDI1184), ilvE (GDI2479).
6) New starting compound: 2-Oxobutanoate <=> (S)-2-Aceto-2-hydroxybutanoate. Pyruvate + 2-Oxobutanoate <=> (S)-2-Aceto-2-hydroxybutanoate + CO2 (R08648, EC 2.2.1.6). Catalysed by acetolactate synthase I/II/III large subunit: ilvI, GDI2731; acetolactate synthase I/III small subunit: ilvH.
7) (S)-2-Aceto-2-hydroxybutanoate <=> (R)-3-Hydroxy-3-methyl-2-oxopentanoate (R05069, EC 1.1.1.86). Catalysed by ketol-acid reductoisomerase: ilvC.
8) (R)-3-Hydroxy-3-methyl-2-oxopentanoate <=> (R)-2,3-Dihydroxy-3-methylpentanoate. (R)-2,3-Dihydroxy-3-methylpentanoate + NADP+ <=> (R)-3-Hydroxy-3-methyl-2-oxopentanoate + NADPH + H+ (R05068, EC 1.1.1.86). Catalysed by ketol-acid reductoisomerase: ilvC.
9) (R)-2,3-Dihydroxy-3-methylpentanoate <=> (S)-3-Methyl-2-oxopentanoic acid. (R)-2,3-Dihydroxy-3-methylpentanoate <=> (S)-3-Methyl-2-oxopentanoic acid + H2O (R05070, EC 4.2.1.9). Catalysed by dihydroxy-acid dehydratase: GDI3847.
10) (S)-3-Methyl-2-oxopentanoic acid <=> L-Isoleucine. L-Isoleucine + 2-Oxoglutarate <=> (S)-3-Methyl-2-oxopentanoic acid + L-Glutamate (R02199, EC 2.6.1.42). Catalysed by branched-chain amino acid aminotransferase: ilvE.

## Histidine biosynthesis, PRPP => histidine (module M00026, complete in this genome)
1) 5-Phospho-alpha-D-ribose 1-diphosphate <=> 1-(5-Phospho-D-ribosyl)-ATP. 1-(5-Phospho-D-ribosyl)-ATP + Diphosphate <=> ATP + 5-Phospho-alpha-D-ribose 1-diphosphate (R01071, EC 2.4.2.17). Catalysed by ATP phosphoribosyltransferase: hisG (GDI1441); ATP phosphoribosyltransferase regulatory subunit: GDI2256.
2) 1-(5-Phospho-D-ribosyl)-ATP <=> Phosphoribosyl-AMP. 1-(5-Phospho-D-ribosyl)-ATP + H2O <=> Phosphoribosyl-AMP + Diphosphate (R04035, EC 3.6.1.31). Catalysed by phosphoribosyl-ATP pyrophosphohydrolase: hisE (GDI0068).
3) Phosphoribosyl-AMP <=> 5-(5-Phospho-D-ribosylaminoformimino)-1-(5-phosphoribosyl)-imidazole-4-carboxamide. Phosphoribosyl-AMP + H2O <=> 5-(5-Phospho-D-ribosylaminoformimino)-1-(5-phosphoribosyl)-imidazole-4-carboxamide (R04037, EC 3.5.4.19). Catalysed by phosphoribosyl-AMP cyclohydrolase: hisI (GDI3267).
4) 5-(5-Phospho-D-ribosylaminoformimino)-1-(5-phosphoribosyl)-imidazole-4-carboxamide <=> N-(5'-Phospho-D-1'-ribulosylformimino)-5-amino-1-(5''-phospho-D-ribosyl)-4-imidazolecarboxamide (R04640, EC 5.3.1.16). Catalysed by phosphoribosylformimino-5-aminoimidazole carboxamide ribotide isomerase: hisA (GDI0070).
5) N-(5'-Phospho-D-1'-ribulosylformimino)-5-amino-1-(5''-phospho-D-ribosyl)-4-imidazolecarboxamide <=> D-erythro-1-(Imidazol-4-yl)glycerol 3-phosphate. N-(5'-Phospho-D-1'-ribulosylformimino)-5-amino-1-(5''-phospho-D-ribosyl)-4-imidazolecarboxamide + L-Glutamine <=> D-erythro-1-(Imidazol-4-yl)glycerol 3-phosphate + 1-(5'-Phosphoribosyl)-5-amino-4-imidazolecarboxamide + L-Glutamate (R04558, EC 4.3.2.10). Catalysed by imidazole glycerol-phosphate synthase subunit HisF: hisF (GDI0069); imidazole glycerol-phosphate synthase subunit HisH: hisH (GDI0071).
6) D-erythro-1-(Imidazol-4-yl)glycerol 3-phosphate <=> 3-(Imidazol-4-yl)-2-oxopropyl phosphate. D-erythro-1-(Imidazol-4-yl)glycerol 3-phosphate <=> 3-(Imidazol-4-yl)-2-oxopropyl phosphate + H2O (R03457, EC 4.2.1.19). Catalysed by imidazoleglycerol-phosphate dehydratase: hisB (GDI0073).
7) 3-(Imidazol-4-yl)-2-oxopropyl phosphate <=> L-Histidinol phosphate. L-Histidinol phosphate + 2-Oxoglutarate <=> 3-(Imidazol-4-yl)-2-oxopropyl phosphate + L-Glutamate (R03243, EC 2.6.1.9). Catalysed by histidinol-phosphate aminotransferase: GDI0282.
8) L-Histidinol phosphate <=> L-Histidinol. L-Histidinol phosphate + H2O <=> L-Histidinol + Orthophosphate (R03013, EC 3.1.3.15). Catalysed by histidinol-phosphatase: suhB (GDI1875).
9) L-Histidinol <=> L-Histidinal. L-Histidinol + NAD+ <=> L-Histidinal + NADH + H+ (R03012, EC 1.1.1.23). Catalysed by histidinol dehydrogenase: hisD (GDI1440).
10) L-Histidinal <=> L-Histidine. L-Histidinal + H2O + NAD+ <=> L-Histidine + NADH + H+ (R01163, EC 1.1.1.23). Catalysed by histidinol dehydrogenase: hisD.

## Shikimate pathway, phosphoenolpyruvate + erythrose-4P => chorismate (module M00022, complete in this genome)
1) Phosphoenolpyruvate + D-Erythrose 4-phosphate <=> 2-Dehydro-3-deoxy-D-arabino-heptonate 7-phosphate. Phosphoenolpyruvate + D-Erythrose 4-phosphate + H2O <=> 2-Dehydro-3-deoxy-D-arabino-heptonate 7-phosphate + Orthophosphate (R01826, EC 2.5.1.54). Catalysed by 3-deoxy-7-phosphoheptulonate synthase: aroG (GDI2214).
2) 2-Dehydro-3-deoxy-D-arabino-heptonate 7-phosphate <=> 3-Dehydroquinate. 2-Dehydro-3-deoxy-D-arabino-heptonate 7-phosphate <=> 3-Dehydroquinate + Orthophosphate (R03083, EC 4.2.3.4). Catalysed by shikimate kinase / 3-dehydroquinate synthase: aroKB (GDI2184).
3) 3-Dehydroquinate <=> 3-Dehydroshikimate. 3-Dehydroquinate <=> 3-Dehydroshikimate + H2O (R03084, EC 4.2.1.10). Catalysed by 3-dehydroquinate dehydratase I: aroD (GDI0612); 3-dehydroquinate dehydratase II: aroQ (GDI1349).
4) 3-Dehydroshikimate <=> Shikimate. Shikimate + NADP+ <=> 3-Dehydroshikimate + NADPH + H+ (R02413, EC 1.1.1.25). Catalysed by shikimate dehydrogenase: aroE (GDI2966).
5) Shikimate <=> Shikimate 3-phosphate. ATP + Shikimate <=> ADP + Shikimate 3-phosphate (R02412, EC 2.7.1.71). Catalysed by shikimate kinase / 3-dehydroquinate synthase: aroKB.
6) Shikimate 3-phosphate <=> 5-O-(1-Carboxyvinyl)-3-phosphoshikimate. Phosphoenolpyruvate + Shikimate 3-phosphate <=> Orthophosphate + 5-O-(1-Carboxyvinyl)-3-phosphoshikimate (R03460, EC 2.5.1.19). Catalysed by 3-phosphoshikimate 1-carboxyvinyltransferase: aroA (GDI3462).
7) 5-O-(1-Carboxyvinyl)-3-phosphoshikimate <=> Chorismate. 5-O-(1-Carboxyvinyl)-3-phosphoshikimate <=> Chorismate + Orthophosphate (R01714, EC 4.2.3.5). Catalysed by chorismate synthase: aroC (GDI3230).

## Tryptophan biosynthesis, chorismate => tryptophan (module M00023, complete in this genome)
1) Chorismate <=> Anthranilate. Chorismate + Ammonia <=> Anthranilate + Pyruvate + H2O (R00985, EC 4.1.3.27). Catalysed by anthranilate synthase component I: trpE (GDI1934); anthranilate synthase component II: trpG (GDI1935). Alternatively: Chorismate + L-Glutamine <=> Anthranilate + Pyruvate + L-Glutamate (R00986, EC 4.1.3.27). Catalysed by anthranilate synthase component I: trpE; anthranilate synthase component II: trpG.
2) Anthranilate <=> N-(5-Phospho-D-ribosyl)anthranilate. N-(5-Phospho-D-ribosyl)anthranilate + Diphosphate <=> Anthranilate + 5-Phospho-alpha-D-ribose 1-diphosphate (R01073, EC 2.4.2.18). Catalysed by anthranilate phosphoribosyltransferase: trpD (GDI1936).
3) N-(5-Phospho-D-ribosyl)anthranilate <=> 1-(2-Carboxyphenylamino)-1-deoxy-D-ribulose 5-phosphate (R03509, EC 5.3.1.24). Catalysed by phosphoribosylanthranilate isomerase: trpF (GDI1328).
4) 1-(2-Carboxyphenylamino)-1-deoxy-D-ribulose 5-phosphate <=> Indoleglycerol phosphate. 1-(2-Carboxyphenylamino)-1-deoxy-D-ribulose 5-phosphate <=> Indoleglycerol phosphate + CO2 + H2O (R03508, EC 4.1.1.48). Catalysed by indole-3-glycerol phosphate synthase: trpC (GDI1937).
5) Indoleglycerol phosphate <=> L-Tryptophan. L-Serine + Indoleglycerol phosphate <=> L-Tryptophan + D-Glyceraldehyde 3-phosphate + H2O (R02722, EC 4.2.1.20). Catalysed by tryptophan synthase alpha chain: trpA (GDI1254); tryptophan synthase beta chain: trpB (GDI1255).

## Threonine biosynthesis, aspartate => homoserine => threonine (module M00018, complete in this genome)
1) L-Aspartate <=> 4-Phospho-L-aspartate. ATP + L-Aspartate <=> ADP + 4-Phospho-L-aspartate (R00480, EC 2.7.2.4). Catalysed by aspartate kinase: lysC (GDI1909).
2) 4-Phospho-L-aspartate <=> L-Aspartate 4-semialdehyde. L-Aspartate 4-semialdehyde + Orthophosphate + NADP+ <=> 4-Phospho-L-aspartate + NADPH + H+ (R02291, EC 1.2.1.11). Catalysed by aspartate-semialdehyde dehydrogenase: asd (GDI1407).
3) L-Aspartate 4-semialdehyde <=> L-Homoserine. L-Homoserine + NAD+ <=> L-Aspartate 4-semialdehyde + NADH + H+ (R01773, EC 1.1.1.3). Catalysed by homoserine dehydrogenase: GDI1033. Alternatively: L-Homoserine + NADP+ <=> L-Aspartate 4-semialdehyde + NADPH + H+ (R01775, EC 1.1.1.3). Catalysed by homoserine dehydrogenase: GDI1033.
4) L-Homoserine <=> O-Phospho-L-homoserine. ATP + L-Homoserine <=> ADP + O-Phospho-L-homoserine (R01771, EC 2.7.1.39). Catalysed by homoserine kinase type II: GDI3101.
5) O-Phospho-L-homoserine <=> L-Threonine. O-Phospho-L-homoserine + H2O <=> L-Threonine + Orthophosphate (R01466, EC 4.2.3.1). Catalysed by threonine synthase: thrC (GDI2088).

## Leucine biosynthesis, 2-oxoisovalerate => 2-oxoisocaproate (module M00432, complete in this genome)
1) 3-Methyl-2-oxobutanoic acid + Acetyl-CoA <=> alpha-Isopropylmalate. alpha-Isopropylmalate + CoA <=> Acetyl-CoA + 3-Methyl-2-oxobutanoic acid + H2O (R01213, EC 2.3.3.13). Catalysed by 2-isopropylmalate synthase: leuA (GDI2339).
2) alpha-Isopropylmalate <=> (2R,3S)-3-Isopropylmalate. alpha-Isopropylmalate <=> 2-Isopropylmaleate + H2O (R03968, EC 4.2.1.33). Catalysed by 3-isopropylmalate/(R)-2-methylmalate dehydratase large subunit: leuC (GDI3087); 3-isopropylmalate/(R)-2-methylmalate dehydratase small subunit: leuD (GDI3086). Then: (2R,3S)-3-Isopropylmalate <=> 2-Isopropylmaleate + H2O (R04001, EC 4.2.1.33). Catalysed by 3-isopropylmalate/(R)-2-methylmalate dehydratase large subunit: leuC; 3-isopropylmalate/(R)-2-methylmalate dehydratase small subunit: leuD.
3) (2R,3S)-3-Isopropylmalate => 4-Methyl-2-oxopentanoate. (2R,3S)-3-Isopropylmalate + NAD+ <=> (2S)-2-Isopropyl-3-oxosuccinate + NADH + H+ (R04426, EC 1.1.1.85). Catalysed by 3-isopropylmalate dehydrogenase: leuB (GDI3085). Then: 4-Methyl-2-oxopentanoate + CO2 <=> (2S)-2-Isopropyl-3-oxosuccinate (R01652). Non-enzymatic.

## dTDP-L-Rha biosynthesis, Glc-1P => dTDP-L-Rha (module M00793, complete in this genome)
1) D-Glucose 1-phosphate <=> dTDP-glucose. dTTP + D-Glucose 1-phosphate <=> Diphosphate + dTDP-glucose (R02328, EC 2.7.7.24). Catalysed by glucose-1-phosphate thymidylyltransferase: rmlA (GDI1631), rmlA (GDI3377).
2) dTDP-glucose <=> dTDP-4-oxo-6-deoxy-D-glucose. dTDP-glucose <=> dTDP-4-oxo-6-deoxy-D-glucose + H2O (R06513, EC 4.2.1.46). Catalysed by dTDP-glucose 4,6-dehydratase: rffG (GDI3378).
3) dTDP-4-oxo-6-deoxy-D-glucose <=> dTDP-4-dehydro-beta-L-rhamnose (R06514, EC 5.1.3.13). Catalysed by dTDP-4-dehydrorhamnose 3,5-epimerase: rfbC (GDI3376).
4) dTDP-4-dehydro-beta-L-rhamnose <=> dTDP-L-rhamnose. dTDP-L-rhamnose + NADP+ <=> dTDP-4-dehydro-beta-L-rhamnose + NADPH + H+ (R02777, EC 1.1.1.133). Catalysed by dTDP-4-dehydrorhamnose reductase: rfbD (GDI3375).

## Cysteine biosynthesis, serine => cysteine (module M00021, complete in this genome)
1) L-Serine <=> O-Acetyl-L-serine. L-Serine + Acetyl-CoA <=> O-Acetyl-L-serine + CoA (R00586, EC 2.3.1.30). Catalysed by serine O-acetyltransferase: cysE (GDI2349), cysE (GDI2646).
2) O-Acetyl-L-serine + Hydrogen sulfide <=> L-Cysteine. O-Acetyl-L-serine + Hydrogen sulfide <=> L-Cysteine + Acetate (R00897, EC 2.5.1.47). Catalysed by cysteine synthase: cysB (GDI0737), GDI1480.

## Riboflavin biosynthesis, plants and bacteria, GTP => riboflavin/FMN/FAD (module M00125, partly present)
1) GTP <=> 2,5-Diamino-6-(5-phospho-D-ribosylamino)pyrimidin-4(3H)-one. GTP + 4 H2O <=> Formate + 2,5-Diamino-6-(5-phospho-D-ribosylamino)pyrimidin-4(3H)-one + 2 Orthophosphate (R00425, EC 3.5.4.25). Catalysed by 3,4-dihydroxy 2-butanone 4-phosphate synthase / GTP cyclohydrolase II: ribAB (GDI1152).
2) 2,5-Diamino-6-(5-phospho-D-ribosylamino)pyrimidin-4(3H)-one <=> 5-Amino-6-(5'-phosphoribosylamino)uracil. 2,5-Diamino-6-(5-phospho-D-ribosylamino)pyrimidin-4(3H)-one + H2O <=> 5-Amino-6-(5'-phosphoribosylamino)uracil + Ammonia (R03459, EC 3.5.4.26). Catalysed by diaminohydroxyphosphoribosylaminopyrimidine deaminase / 5-amino-6-(5-phosphoribosylamino)uracil reductase: ribD (GDI1154).
3) 5-Amino-6-(5'-phosphoribosylamino)uracil <=> 5-Amino-6-(5'-phospho-D-ribitylamino)uracil. 5-Amino-6-(5'-phospho-D-ribitylamino)uracil + NADP+ <=> 5-Amino-6-(5'-phosphoribosylamino)uracil + NADPH + H+ (R03458, EC 1.1.1.193). Catalysed by diaminohydroxyphosphoribosylaminopyrimidine deaminase / 5-amino-6-(5-phosphoribosylamino)uracil reductase: ribD.
4) 5-Amino-6-(5'-phospho-D-ribitylamino)uracil <=> 5-Amino-6-(1-D-ribitylamino)uracil. Reaction R07280. No gene is listed for this step.
5) New starting compound: D-Ribulose 5-phosphate <=> L-3,4-Dihydroxybutan-2-one 4-phosphate. D-Ribulose 5-phosphate <=> L-3,4-Dihydroxybutan-2-one 4-phosphate + Formate (R07281, EC 4.1.99.12). Catalysed by 3,4-dihydroxy 2-butanone 4-phosphate synthase / GTP cyclohydrolase II: ribAB.
6) 5-Amino-6-(1-D-ribitylamino)uracil + L-3,4-Dihydroxybutan-2-one 4-phosphate <=> 6,7-Dimethyl-8-(D-ribityl)lumazine. 5-Amino-6-(1-D-ribitylamino)uracil + L-3,4-Dihydroxybutan-2-one 4-phosphate <=> 6,7-Dimethyl-8-(D-ribityl)lumazine + 2 H2O + Orthophosphate (R04457, EC 2.5.1.78). Catalysed by 6,7-dimethyl-8-ribityllumazine synthase: ribH (GDI1151).
7) 6,7-Dimethyl-8-(D-ribityl)lumazine <=> Riboflavin. 2 6,7-Dimethyl-8-(D-ribityl)lumazine <=> Riboflavin + 5-Amino-6-(1-D-ribitylamino)uracil (R00066, EC 2.5.1.9). Catalysed by riboflavin synthase: ribE (GDI1153).
8) Riboflavin <=> FMN. ATP + Riboflavin <=> ADP + FMN (R00549, EC 2.7.1.26). Catalysed by riboflavin kinase / FMN adenylyltransferase: ribF (GDI0588).
9) FMN <=> FAD. ATP + FMN <=> Diphosphate + FAD (R00161, EC 2.7.7.2). Catalysed by riboflavin kinase / FMN adenylyltransferase: ribF.

## Heme biosynthesis, plants and bacteria, glutamate => heme (module M00121, partly present)
1) L-Glutamate <=> L-Glutamyl-tRNA(Glu). tRNA(Glu) + L-Glutamate + ATP <=> L-Glutamyl-tRNA(Glu) + Diphosphate + AMP (R05578, EC 6.1.1.17). Catalysed by glutamyl-tRNA synthetase: gltX (GDI0050), gltX (GDI2211).
2) L-Glutamyl-tRNA(Glu) <=> (S)-4-Amino-5-oxopentanoate. Reaction R04109. No gene is listed for this step.
3) (S)-4-Amino-5-oxopentanoate <=> 5-Aminolevulinate. Reaction R02272. No gene is listed for this step.
4) 5-Aminolevulinate <=> Porphobilinogen. 2 5-Aminolevulinate <=> Porphobilinogen + 2 H2O (R00036, EC 4.2.1.24). Catalysed by porphobilinogen synthase: hemB (GDI3014).
5) Porphobilinogen <=> Hydroxymethylbilane. 4 Porphobilinogen + H2O <=> Hydroxymethylbilane + 4 Ammonia (R00084, EC 2.5.1.61). Catalysed by hydroxymethylbilane synthase: hemC (GDI2070).
6) Hydroxymethylbilane <=> Uroporphyrinogen III. Hydroxymethylbilane <=> Uroporphyrinogen III + H2O (R03165, EC 4.2.1.75). Catalysed by uroporphyrinogen-III synthase: GDI2069.
7) Uroporphyrinogen III <=> Coproporphyrinogen III. Uroporphyrinogen III <=> Coproporphyrinogen III + 4 CO2 (R03197, EC 4.1.1.37). Catalysed by uroporphyrinogen decarboxylase: hemE (GDI1215).
8) Coproporphyrinogen III <=> Protoporphyrinogen IX. Coproporphyrinogen III + Oxygen <=> Protoporphyrinogen IX + 2 CO2 + 2 H2O (R03220, EC 1.3.3.3). Catalysed by coproporphyrinogen III oxidase: hemF (GDI2058). Alternatively: Coproporphyrinogen III + 2 S-Adenosyl-L-methionine <=> Protoporphyrinogen IX + 2 CO2 + 2 L-Methionine + 2 5'-Deoxyadenosine (R06895, EC 1.3.98.3). Catalysed by oxygen-independent coproporphyrinogen III oxidase: hemN (GDI1276).
9) Protoporphyrinogen IX => Protoporphyrin. Protoporphyrinogen IX + 3 Acceptor <=> Protoporphyrin + 3 Reduced acceptor (R12605, EC 1.3.99.-). Catalysed by protoporphyrinogen IX oxidase: GDI1213.
10) Protoporphyrin <=> Heme. Protoporphyrin + Fe2+ <=> Heme + 2 H+ (R00310, EC 4.98.1.1). Catalysed by protoporphyrin/coproporphyrin ferrochelatase: hemH (GDI1322).

## C5 isoprenoid biosynthesis, non-mevalonate pathway (module M00096, partly present)
1) D-Glyceraldehyde 3-phosphate + Pyruvate <=> 1-Deoxy-D-xylulose 5-phosphate. Pyruvate + D-Glyceraldehyde 3-phosphate <=> 1-Deoxy-D-xylulose 5-phosphate + CO2 (R05636, EC 2.2.1.7). Catalysed by 1-deoxy-D-xylulose-5-phosphate synthase: dxs (GDI1860).
2) 1-Deoxy-D-xylulose 5-phosphate <=> 2-C-Methyl-D-erythritol 4-phosphate. 2-C-Methyl-D-erythritol 4-phosphate + NADP+ <=> 1-Deoxy-D-xylulose 5-phosphate + NADPH + H+ (R05688, EC 1.1.1.267). Catalysed by 1-deoxy-D-xylulose-5-phosphate reductoisomerase: dxr (GDI2147).
3) 2-C-Methyl-D-erythritol 4-phosphate <=> 4-(Cytidine 5'-diphospho)-2-C-methyl-D-erythritol. 2-C-Methyl-D-erythritol 4-phosphate + CTP <=> 4-(Cytidine 5'-diphospho)-2-C-methyl-D-erythritol + Diphosphate (R05633, EC 2.7.7.60). Catalysed by 2-C-methyl-D-erythritol 4-phosphate cytidylyltransferase / 2-C-methyl-D-erythritol 2,4-cyclodiphosphate synthase: GDI2269.
4) 4-(Cytidine 5'-diphospho)-2-C-methyl-D-erythritol <=> 2-Phospho-4-(cytidine 5'-diphospho)-2-C-methyl-D-erythritol. 4-(Cytidine 5'-diphospho)-2-C-methyl-D-erythritol + ATP <=> 2-Phospho-4-(cytidine 5'-diphospho)-2-C-methyl-D-erythritol + ADP (R05634, EC 2.7.1.148). Catalysed by 4-diphosphocytidyl-2-C-methyl-D-erythritol kinase: GDI0728.
5) 2-Phospho-4-(cytidine 5'-diphospho)-2-C-methyl-D-erythritol <=> 2-C-Methyl-D-erythritol 2,4-cyclodiphosphate. 2-Phospho-4-(cytidine 5'-diphospho)-2-C-methyl-D-erythritol <=> 2-C-Methyl-D-erythritol 2,4-cyclodiphosphate + CMP (R05637, EC 4.6.1.12). Catalysed by 2-C-methyl-D-erythritol 4-phosphate cytidylyltransferase / 2-C-methyl-D-erythritol 2,4-cyclodiphosphate synthase: GDI2269.
6) 2-C-Methyl-D-erythritol 2,4-cyclodiphosphate <=> 1-Hydroxy-2-methyl-2-butenyl 4-diphosphate. 2-C-Methyl-D-erythritol 2,4-cyclodiphosphate + 2 Reduced ferredoxin <=> 1-Hydroxy-2-methyl-2-butenyl 4-diphosphate + H2O + 2 Oxidized ferredoxin (R08689, EC 1.17.7.1). Catalysed by (E)-4-hydroxy-3-methylbut-2-enyl-diphosphate synthase: ispG (GDI1913). Alternatively: 1-Hydroxy-2-methyl-2-butenyl 4-diphosphate + H2O + Oxidized flavodoxin <=> 2-C-Methyl-D-erythritol 2,4-cyclodiphosphate + Reduced flavodoxin (R10859, EC 1.17.7.3). Catalysed by (E)-4-hydroxy-3-methylbut-2-enyl-diphosphate synthase: ispG.
7) 1-Hydroxy-2-methyl-2-butenyl 4-diphosphate <=> Isopentenyl diphosphate. 1-Hydroxy-2-methyl-2-butenyl 4-diphosphate + 2 Reduced ferredoxin + 2 H+ <=> Isopentenyl diphosphate + 2 Oxidized ferredoxin + H2O (R05884, EC 1.17.7.4). Catalysed by 4-hydroxy-3-methylbut-2-en-1-yl diphosphate reductase: ispH (GDI3102).
8) Isopentenyl diphosphate <=> Dimethylallyl diphosphate. Reaction R01123. No gene is listed for this step.

## Lysine biosynthesis, DAP aminotransferase pathway, aspartate => lysine (module M00527, partly present)
1) L-Aspartate <=> 4-Phospho-L-aspartate. Reaction R00480 (lysC), as in step 1 of module M00018.
2) 4-Phospho-L-aspartate <=> L-Aspartate 4-semialdehyde. Reaction R02291 (asd), as in step 2 of module M00018.
3) L-Aspartate 4-semialdehyde <=> (2S,4S)-4-Hydroxy-2,3,4,5-tetrahydrodipicolinate. L-Aspartate 4-semialdehyde + Pyruvate <=> (2S,4S)-4-Hydroxy-2,3,4,5-tetrahydrodipicolinate + H2O (R10147, EC 4.3.3.7). Catalysed by 4-hydroxy-tetrahydrodipicolinate synthase: dapA (GDI1879), dapA (GDI2715).
4) (2S,4S)-4-Hydroxy-2,3,4,5-tetrahydrodipicolinate <=> 2,3,4,5-Tetrahydrodipicolinate. 2,3,4,5-Tetrahydrodipicolinate + NAD+ + H2O <=> (2S,4S)-4-Hydroxy-2,3,4,5-tetrahydrodipicolinate + NADH + H+ (R04198, EC 1.17.1.8). Catalysed by 4-hydroxy-tetrahydrodipicolinate reductase: dapB (GDI1260). Alternatively: 2,3,4,5-Tetrahydrodipicolinate + NADP+ + H2O <=> (2S,4S)-4-Hydroxy-2,3,4,5-tetrahydrodipicolinate + NADPH + H+ (R04199, EC 1.17.1.8). Catalysed by 4-hydroxy-tetrahydrodipicolinate reductase: dapB.
5) 2,3,4,5-Tetrahydrodipicolinate <=> LL-2,6-Diaminoheptanedioate. Reaction R07613. No gene is listed for this step.
6) LL-2,6-Diaminoheptanedioate <=> meso-2,6-Diaminoheptanedioate (R02735, EC 5.1.1.7). Catalysed by diaminopimelate epimerase: dapF (GDI2306).
7) meso-2,6-Diaminoheptanedioate <=> L-Lysine. meso-2,6-Diaminoheptanedioate <=> L-Lysine + CO2 (R00451, EC 4.1.1.20). Catalysed by diaminopimelate decarboxylase: lysA (GDI2973).

## Siroheme biosynthesis, glutamyl-tRNA => siroheme (module M00846, partly present)
1) L-Glutamyl-tRNA(Glu) <=> (S)-4-Amino-5-oxopentanoate. Reaction R04109. No gene is listed for this step.
2) (S)-4-Amino-5-oxopentanoate <=> 5-Aminolevulinate. Reaction R02272. No gene is listed for this step.
3) 5-Aminolevulinate <=> Porphobilinogen. Reaction R00036 (hemB), as in step 4 of module M00121.
4) Porphobilinogen <=> Hydroxymethylbilane. Reaction R00084 (hemC), as in step 5 of module M00121.
5) Hydroxymethylbilane <=> Uroporphyrinogen III. Reaction R03165 (GDI2069), as in step 6 of module M00121.
6) Uroporphyrinogen III <=> Precorrin 2. 2 S-Adenosyl-L-methionine + Uroporphyrinogen III <=> 2 S-Adenosyl-L-homocysteine + Precorrin 2 (R03194, EC 2.1.1.107). Catalysed by uroporphyrin-III C-methyltransferase / precorrin-2 dehydrogenase / sirohydrochlorin ferrochelatase: cysG (GDI0165).
7) Precorrin 2 <=> Sirohydrochlorin. Precorrin 2 + NAD+ <=> Sirohydrochlorin + NADH + H+ (R03947, EC 1.3.1.76). Catalysed by uroporphyrin-III C-methyltransferase / precorrin-2 dehydrogenase / sirohydrochlorin ferrochelatase: cysG.
8) Sirohydrochlorin <=> Siroheme. Siroheme + 2 H+ <=> Fe2+ + Sirohydrochlorin (R02864, EC 4.99.1.4). Catalysed by uroporphyrin-III C-methyltransferase / precorrin-2 dehydrogenase / sirohydrochlorin ferrochelatase: cysG.

## Glyoxylate cycle (module M00012, partly present)
1) Acetyl-CoA + Oxaloacetate <=> Citrate. Citrate + CoA <=> Acetyl-CoA + H2O + Oxaloacetate (R00351, EC 2.3.3.1). Catalysed by citrate synthase: GDI1830.
2) Citrate <=> cis-Aconitate. Citrate <=> cis-Aconitate + H2O (R01325, EC 4.2.1.3). Catalysed by aconitate hydratase: acnA (GDI1355).
3) cis-Aconitate <=> Isocitrate. Isocitrate <=> cis-Aconitate + H2O (R01900, EC 4.2.1.3). Catalysed by aconitate hydratase: acnA.
4) Isocitrate <=> Glyoxylate. Isocitrate <=> Succinate + Glyoxylate (R00479, EC 4.1.3.1). Catalysed by isocitrate/methylisocitrate lyase: aceA (GDI2449).
5) Acetyl-CoA + Glyoxylate <=> (S)-Malate. (S)-Malate + CoA <=> Acetyl-CoA + H2O + Glyoxylate (R00472, EC 2.3.3.9). Catalysed by malate synthase: glcB (GDI2450).
6) (S)-Malate <=> Oxaloacetate. Reaction R00342. No gene is listed for this step.

## Ubiquinone biosynthesis, prokaryotes, chorismate (+ polyprenyl-PP) => ubiquinol (module M00117, partly present)
1) Chorismate <=> 4-Hydroxybenzoate. Reaction R01302. No gene is listed for this step.
2) 4-Hydroxybenzoate + all-trans-Polyprenyl diphosphate <=> 4-Hydroxy-3-polyprenylbenzoate. all-trans-Polyprenyl diphosphate + 4-Hydroxybenzoate <=> 4-Hydroxy-3-polyprenylbenzoate + Diphosphate (R05000, EC 2.5.1.39). Catalysed by 4-hydroxybenzoate polyprenyltransferase: GDI3252.
3) 4-Hydroxy-3-polyprenylbenzoate <=> 2-Polyprenylphenol. Reaction R04985. No gene is listed for this step.
4) 2-Polyprenylphenol <=> 2-Polyprenyl-6-hydroxyphenol. Reaction R08768. No gene is listed for this step.
5) 2-Polyprenyl-6-hydroxyphenol <=> 2-Polyprenyl-6-methoxyphenol. 2-Polyprenyl-6-hydroxyphenol + S-Adenosyl-L-methionine <=> 2-Polyprenyl-6-methoxyphenol + S-Adenosyl-L-homocysteine (R08769, EC 2.1.1.222). Catalysed by 2-polyprenyl-6-hydroxyphenyl methylase / 3-demethylubiquinone-9 3-methyltransferase: ubiG (GDI1908).
6) 2-Polyprenyl-6-methoxyphenol <=> 2-Methoxy-6-all-trans-polyprenyl-1,4-benzoquinol. 2-Polyprenyl-6-methoxyphenol + Oxygen <=> 2-Methoxy-6-all-trans-polyprenyl-1,4-benzoquinol + H2O (R12658, EC 1.14.13.-). Catalysed by 2-octaprenyl-6-methoxyphenol hydroxylase: ubiH (GDI2350).
7) 2-Methoxy-6-all-trans-polyprenyl-1,4-benzoquinol <=> 5-Methoxy-2-methyl-3-(all-trans-polyprenyl)benzene-1,4-diol. S-Adenosyl-L-methionine + 2-Methoxy-6-all-trans-polyprenyl-1,4-benzoquinol <=> S-Adenosyl-L-homocysteine + 5-Methoxy-2-methyl-3-(all-trans-polyprenyl)benzene-1,4-diol (R09737, EC 2.1.1.201). Catalysed by demethylmenaquinone methyltransferase / 2-methoxy-6-polyprenyl-1,4-benzoquinol methylase: ubiE (GDI1768).
8) 5-Methoxy-2-methyl-3-(all-trans-polyprenyl)benzene-1,4-diol <=> 3-Demethylubiquinol. Reaction R12067. No gene is listed for this step.
9) 3-Demethylubiquinol <=> Ubiquinol. S-Adenosyl-L-methionine + 3-Demethylubiquinol <=> S-Adenosyl-L-homocysteine + Ubiquinol (R12657, EC 2.1.1.64). Catalysed by 2-polyprenyl-6-hydroxyphenyl methylase / 3-demethylubiquinone-9 3-methyltransferase: ubiG.

## Trehalose biosynthesis, D-glucose-1P => trehalose (module M00565, partly present)
1) D-Glucose 1-phosphate <=> ADP-glucose. Reaction R00948. No gene is listed for this step.
2) ADP-glucose <=> Amylose. ADP-glucose + Amylose <=> ADP + Amylose (R02421, EC 2.4.1.21). Catalysed by starch synthase: glgA (GDI0543).
3) Amylose <=> Starch (R02110, EC 2.4.1.18). Catalysed by 1,4-alpha-glucan branching enzyme: glgB (GDI0544).
4) Starch <=> Maltodextrin. Starch + n H2O <=> (n+1) Maltodextrin (R11261, EC 3.2.1.68). Catalysed by isoamylase: glgX (GDI0545).
5) Maltodextrin <=> 1-alpha-D-[(1->4)-alpha-D-Glucosyl](n-1)-alpha-D-glucopyranoside (R01824, EC 5.4.99.15). Catalysed by (1->4)-alpha-D-glucan 1-alpha-D-glucosylmutase: treY (GDI0548).
6) 1-alpha-D-[(1->4)-alpha-D-Glucosyl](n-1)-alpha-D-glucopyranoside <=> alpha,alpha-Trehalose. 1-alpha-D-[(1->4)-alpha-D-Glucosyl](n-1)-alpha-D-glucopyranoside + H2O <=> alpha,alpha-Trehalose + Maltodextrin (R11256, EC 3.2.1.141). Catalysed by maltooligosyltrehalose trehalohydrolase: treZ (GDI0546).

## Ornithine-ammonia cycle (module M00978, partly present)
1) Ammonia <=> L-Glutamine. ATP + L-Glutamate + Ammonia <=> ADP + Orthophosphate + L-Glutamine (R00253, EC 6.3.1.2). Catalysed by glutamine synthetase: glnA (GDI0525).
2) L-Glutamine <=> Carbamoyl phosphate. 2 ATP + L-Glutamine + HCO3- + H2O <=> 2 ADP + Orthophosphate + L-Glutamate + Carbamoyl phosphate (R00575, EC 6.3.5.5). Catalysed by carbamoyl-phosphate synthase large subunit: carB (GDI3339); carbamoyl-phosphate synthase small subunit: carA (GDI3338).
3) Carbamoyl phosphate <=> L-Citrulline. Carbamoyl phosphate + L-Ornithine <=> Orthophosphate + L-Citrulline (R01398, EC 2.1.3.3). Catalysed by ornithine carbamoyltransferase: argF (GDI1463).
4) L-Citrulline <=> N-(L-Arginino)succinate. ATP + L-Citrulline + L-Aspartate <=> AMP + Diphosphate + N-(L-Arginino)succinate (R01954, EC 6.3.4.5). Catalysed by argininosuccinate synthase: argG (GDI1857).
5) N-(L-Arginino)succinate <=> L-Arginine. N-(L-Arginino)succinate <=> Fumarate + L-Arginine (R01086, EC 4.3.2.1). Catalysed by argininosuccinate lyase: argH (GDI2969).
6) L-Arginine <=> CO2 + Ammonia. Reaction R13308. No gene is listed for this step.

## Pantothenate biosynthesis, valine/L-aspartate => pantothenate (module M00119, partly present)
1) L-Valine <=> 3-Methyl-2-oxobutanoic acid. Reaction R01214 (ilvE), as in step 5 of module M00019.
2) 3-Methyl-2-oxobutanoic acid <=> 2-Dehydropantoate. 5,10-Methylenetetrahydrofolate + 3-Methyl-2-oxobutanoic acid + H2O <=> Tetrahydrofolate + 2-Dehydropantoate (R01226, EC 2.1.2.11). Catalysed by 3-methyl-2-oxobutanoate hydroxymethyltransferase: panB (GDI3788).
3) 2-Dehydropantoate <=> (R)-Pantoate. (R)-Pantoate + NADP+ <=> 2-Dehydropantoate + NADPH + H+ (R02472, EC 1.1.1.169). Catalysed by 2-dehydropantoate 2-reductase: GDI0989, apbA (GDI1009).
4) New starting compound: L-Aspartate <=> beta-Alanine. Reaction R00489. No gene is listed for this step.
5) (R)-Pantoate + beta-Alanine <=> Pantothenate. ATP + (R)-Pantoate + beta-Alanine <=> AMP + Diphosphate + Pantothenate (R02473, EC 6.3.2.1). Catalysed by pantoate--beta-alanine ligase: panC (GDI0181).

## Phenylalanine biosynthesis, chorismate => phenylpyruvate => phenylalanine (module M00024, partly present)
1) Chorismate <=> Prephenate (R01715, EC 5.4.99.5). Catalysed by chorismate mutase: GDI1832.
2) Prephenate <=> Phenylpyruvate. Prephenate <=> Phenylpyruvate + H2O + CO2 (R01373, EC 4.2.1.51). Catalysed by prephenate dehydratase: pheA (GDI1878).
3) Phenylpyruvate <=> L-Phenylalanine. L-Phenylalanine + 2-Oxoglutarate <=> Phenylpyruvate + L-Glutamate (R00694, EC 2.6.1.1, 2.6.1.9). Catalysed by aspartate aminotransferase: GDI3125, aatA (GDI3126); histidinol-phosphate aminotransferase: GDI0282.

## C10-C20 isoprenoid biosynthesis, bacteria (module M00364, partly present)
1) Dimethylallyl diphosphate + Isopentenyl diphosphate <=> Geranyl diphosphate. Dimethylallyl diphosphate + Isopentenyl diphosphate <=> Diphosphate + Geranyl diphosphate (R01658, EC 2.5.1.1). Catalysed by farnesyl diphosphate synthase: ispA (GDI1861).
2) Geranyl diphosphate + Isopentenyl diphosphate <=> trans,trans-Farnesyl diphosphate. Geranyl diphosphate + Isopentenyl diphosphate <=> Diphosphate + trans,trans-Farnesyl diphosphate (R02003, EC 2.5.1.10). Catalysed by farnesyl diphosphate synthase: ispA.
3) trans,trans-Farnesyl diphosphate + Isopentenyl diphosphate <=> Geranylgeranyl diphosphate. Reaction R02061. No gene is listed for this step.

## Further reactions
  Geranylgeranyl diphosphate <=> Prephytoene diphosphate. 2 Geranylgeranyl diphosphate <=> Diphosphate + Prephytoene diphosphate (R02065, EC 2.5.1.32). Catalysed by 15-cis-phytoene synthase: GDI2167.
  Prephytoene diphosphate <=> 15-cis-Phytoene. Prephytoene diphosphate <=> Diphosphate + 15-cis-Phytoene (R04218, EC 2.5.1.32). Catalysed by 15-cis-phytoene synthase: GDI2167.
  Acetyl-CoA <=> Acetoacetyl-CoA. 2 Acetyl-CoA <=> CoA + Acetoacetyl-CoA (R00238, EC 2.3.1.9). Catalysed by acetyl-CoA C-acetyltransferase: GDI1240.
  2-Phosphoglycolate <=> Glycolate. 2-Phosphoglycolate + H2O <=> Glycolate + Orthophosphate (R01334, EC 3.1.3.18). Catalysed by phosphoglycolate phosphatase: gpH (GDI1776), GDI1986.
  Glycolate + Oxygen <=> Glyoxylate + Hydrogen peroxide (R00475, EC 1.1.3.15). Catalysed by glycolate dehydrogenase FAD-linked subunit: glcD (GDI0744); glycolate dehydrogenase FAD-binding subunit: glcE (GDI0745); glycolate dehydrogenase iron-sulfur subunit: glcF (GDI0746).
  Hydrogen peroxide <=> Oxygen. 2 Hydrogen peroxide <=> Oxygen + 2 H2O (R00009, EC 1.11.1.6). Catalysed by catalase: katA (GDI0079), katE (GDI0467), kat (GDI2359).
  Glycine <=> L-Serine. 5,10-Methylenetetrahydrofolate + Glycine + H2O <=> Tetrahydrofolate + L-Serine (R00945, EC 2.1.2.1). Catalysed by glycine hydroxymethyltransferase: glyA (GDI3012).
  Hydroxypyruvate <=> D-Glycerate. D-Glycerate + NAD+ <=> Hydroxypyruvate + NADH + H+ (R01388, EC 1.1.1.81). Catalysed by glyoxylate/hydroxypyruvate reductase: GDI0416, GDI1473.
  Hydroxypyruvate <=> D-Glycerate. D-Glycerate + NADP+ <=> Hydroxypyruvate + NADPH + H+ (R01392, EC 1.1.1.79, 1.1.1.81). Catalysed by glyoxylate/hydroxypyruvate reductase: GDI0416, GDI1473.
  Glycine <=> Ammonia. Glycine + Tetrahydrofolate + NAD+ <=> 5,10-Methylenetetrahydrofolate + Ammonia + CO2 + NADH + H+ (R01221, EC 1.4.1.27). Catalysed by glycine cleavage system P protein (glycine dehydrogenase): gcvP (GDI2315); dihydrolipoyl dehydrogenase: sucC (GDI1418), lpdA (GDI1942); glycine cleavage system T protein (aminomethyltransferase): gcvT (GDI2317); glycine cleavage system H protein: gcvH (GDI2316).
  Demethylmenaquinol <=> Menaquinol. Demethylmenaquinol + S-Adenosyl-L-methionine <=> Menaquinol + S-Adenosyl-L-homocysteine (R09736, EC 2.1.1.163). Catalysed by demethylmenaquinone methyltransferase / 2-methoxy-6-polyprenyl-1,4-benzoquinol methylase: ubiE.
  D-Fructose 6-phosphate <=> D-Mannose 6-phosphate. D-Mannose 6-phosphate <=> D-Fructose 6-phosphate (R00772, EC 5.3.1.8). Catalysed by mannose-1-phosphate guanylyltransferase / mannose-6-phosphate isomerase: manC (GDI0835).
  D-Mannose 6-phosphate <=> D-Mannose 1-phosphate (R01818, EC 5.4.2.8). Catalysed by phosphomannomutase: exoC (GDI1899), GDI3141.
  D-Mannose 1-phosphate <=> GDP-mannose. GTP + D-Mannose 1-phosphate <=> Diphosphate + GDP-mannose (R00885, EC 2.7.7.13). Catalysed by mannose-1-phosphate guanylyltransferase / mannose-6-phosphate isomerase: manC.
  Glycine <=> 5-Aminolevulinate. Succinyl-CoA + Glycine <=> 5-Aminolevulinate + CoA + CO2 (R00830, EC 2.3.1.37). Catalysed by 5-aminolevulinate synthase: hemA (GDI2299).
  Anthraniloyl-CoA <=> 2-Methylquinolin-4-ol. Anthraniloyl-CoA + 2 Malonyl-CoA <=> 2-Methylquinolin-4-ol + 3 CO2 + 3 CoA (R12049, EC 2.3.1.-). Catalysed by acyl carrier protein: GDI2927, acpP (GDI2942).
  Indoleglycerol phosphate <=> Indole. Indoleglycerol phosphate <=> Indole + D-Glyceraldehyde 3-phosphate (R02340, EC 4.2.1.20). Catalysed by tryptophan synthase alpha chain: trpA; tryptophan synthase beta chain: trpB.
  L-Methionine <=> S-Adenosyl-L-methionine. Orthophosphate + Diphosphate + S-Adenosyl-L-methionine <=> ATP + L-Methionine + H2O (R00177, EC 2.5.1.6). Catalysed by S-adenosylmethionine synthetase: metK (GDI1259).
  L-Tryptophan <=> Tryptamine. L-Tryptophan <=> Tryptamine + CO2 (R00685, EC 4.1.1.105, 4.1.1.28). Catalysed by aromatic-L-amino-acid/L-tryptophan decarboxylase: GDI1891.
  L-Arogenate <=> L-Tyrosine. L-Arogenate + NAD+ <=> L-Tyrosine + CO2 + NADH + H+ (R00732, EC 1.3.1.43). Catalysed by cyclohexadieny/prephenate dehydrogenase: tyrA (GDI1627).
  L-Arogenate <=> L-Phenylalanine. L-Arogenate <=> L-Phenylalanine + H2O + CO2 (R00691, EC 4.2.1.51). Catalysed by prephenate dehydratase: pheA.
  L-Glutamate + L-Cysteine => gamma-L-Glutamyl-L-cysteine. ATP + L-Glutamate + L-Cysteine <=> ADP + Orthophosphate + gamma-L-Glutamyl-L-cysteine (R00894, EC 6.3.2.2). Catalysed by glutamate---cysteine ligase: GDI3250.
  trans,trans-Farnesyl diphosphate <=> di-trans,poly-cis-Undecaprenyl diphosphate. trans,trans-Farnesyl diphosphate + 8 Isopentenyl diphosphate <=> di-trans,poly-cis-Undecaprenyl diphosphate + 8 Diphosphate (R06447, EC 2.5.1.31). Catalysed by undecaprenyl diphosphate synthase: GDI2149.
  trans,trans-Farnesyl diphosphate <=> all-trans-Octaprenyl diphosphate. trans,trans-Farnesyl diphosphate + 5 Isopentenyl diphosphate <=> all-trans-Octaprenyl diphosphate + 5 Diphosphate (R09248, EC 2.5.1.90). Catalysed by octaprenyl-diphosphate synthase: ispB (GDI1826).
  Acyl-carrier protein + Malonyl-CoA <=> Malonyl-[acyl-carrier protein]. Malonyl-CoA + Acyl-carrier protein <=> CoA + Malonyl-[acyl-carrier protein] (R01626, EC 2.3.1.39). Catalysed by [acyl-carrier-protein] S-malonyltransferase: fabD (GDI2944).
  Acetyl-CoA <=> Malonyl-CoA. ATP + Acetyl-CoA + HCO3- <=> ADP + Orthophosphate + Malonyl-CoA (R00742, EC 6.4.1.2). Catalysed by acetyl-CoA carboxylase, biotin carboxylase subunit: accC (GDI0201), accC (GDI1347); acetyl-CoA carboxylase carboxyl transferase subunit alpha: accA (GDI2181); acetyl-CoA carboxylase carboxyl transferase subunit beta: accD (GDI1253); acetyl-CoA carboxylase biotin carboxyl carrier protein: GDI0200, accB (GDI0202), accB (GDI1348).
  Acetaldehyde <=> Acetate. Acetaldehyde + NAD+ + H2O <=> Acetate + NADH + H+ (R00710, EC 1.2.1.3). Catalysed by aldehyde dehydrogenase (NAD+): aldA (GDI0461), aldA (GDI0640).
  Acetate <=> Acetyl-CoA. ATP + Acetate + CoA <=> AMP + Diphosphate + Acetyl-CoA (R00235, EC 6.2.1.1). Catalysed by acetyl-CoA synthetase: acsA (GDI2446).
  cis-beta-D-Glucosyl-2-hydroxycinnamate <=> cis-2-Hydroxycinnamate. cis-beta-D-Glucosyl-2-hydroxycinnamate + H2O <=> cis-2-Hydroxycinnamate + D-Glucose (R04998, EC 3.2.1.21). Catalysed by beta-glucosidase: bglX (GDI2390).
